One subsystem of Tdel_smetana (saranicolesousa/S4WC), a genome-scale metabolic model of an organism or community that the file does not name: 12 reactions and 12 genes.
The model file names no subsystems; reactions are grouped by the subsystem or pathway that their identifiers have in BiGG, VMH, KEGG or MetaCyc, so a group may be only a fragment of its pathway.

reaction | equation | compartment | EC | gene rule | PMID
protoporphyrinogen-IX:oxygen oxidoreductase (1.3.3.4) | 3 dioxygen + protoporphyrinogen(2-) → 3 hydrogen peroxide + protoporphyrin(2-) | mitochondrion | 1.3.3.4 | CCE94140 | -
protoheme ferro-lyase (protoporphyrin-forming) (4.99.1.1) | iron(2+) + protoporphyrin(2-) → 2 H+ + ferroheme b | mitochondrion | 4.99.1.1 | CCE93771 | -
Cytochrome c apocytochrome-c-lyase (4.4.1.17) | ferroheme b ⇌ ferrocytochrome c | mitochondrion | 4.4.1.17 | CCE94272 | -
5-aminolevulinate hydro-lyase (adding 5-aminolevulinate and cyclizing porphobilinogen-forming) (4.2.1.24 | 2 5-amino-4-oxopentanoate + H+ → 2 H2O + porphobilinogen(1-) | cytosol | 4.2.1.24 | CCE93091 | -
porphobilinogen:(4-[2-carboxyethyl]-3-[carboxymethyl]pyrrol-2-yl)methyltransferase (hydrolysing) (2.5.1.61) | H2O + 4 porphobilinogen(1-) → hydroxymethylbilane + 4 ammonium | cytosol | 2.5.1.61 | CCE90308 | -
Hydroxymethylbilane hydro-lyase(cyclizing) (4.2.1.75) | hydroxymethylbilane → H2O + uroporphyrinogen III(8-) | cytosol | 4.2.1.75 | CCE90504 | -
S-adenosyl-L-methionine:uroporphyrin-III C-methyltransferase (2.1.1.107) | 2 S-adenosyl-L-methionine zwitterion + uroporphyrinogen III(8-) → 2 S-adenosyl-L-homocysteine zwitterion + dihydrosirohydrochlorin + 4 H+ | cytosol | 2.1.1.107 | CCE92812 or CCE92267 | -
S-Adenosyl-L-methionine:uroporphyrin-III C-methyltransferase (1.3.1.76) | dihydrosirohydrochlorin + NAD(1-) → H+ + NADH(2-) + sirohydrochlorin(8-) | cytosol | 1.3.1.76 | CCE93733 | -
S-Adenosyl-L-methionine:uroporphyrin-III C-methyltransferase (4.99.1.4) | iron(2+) + sirohydrochlorin(8-) → 2 H+ + siroheme(8-) | cytosol | 4.99.1.4 | CCE93733 | -
Uroporphyrinogen-III carboxy-lyase (4.1.1.37) | 4 H+ + uroporphyrinogen III(8-) → 4 CO2 + coproporphyrinogen III(4-) | cytosol | 4.1.1.37 | CCE91916 | -
Coproporphyrinogen:oxygen oxidoreductase(decarboxylating) (1.3.3.3) | coproporphyrinogen III(4-) + 2 H+ + dioxygen → 2 CO2 + 2 H2O + protoporphyrinogen(2-) | cytosol | 1.3.3.3 | CCE91926 | -
L-glutamate:tRNA(Glu) ligase (AMP-forming) (6.1.1.17|6.1.1.24) | ATP(4-) + L-glutamate + tRNA(Glu) → AMP(2-) + Glu-tRNA(Glu) + diphosphate(3-) | cytosol | 6.1.1.17, 6.1.1.24 | CCE92221 | -

Subsystem: Porphyrin and chlorophyll metabolism